# Cardiolipin Biosynthesis CL(15:0/i-15:0/i-20:0/24:0) (SMP0223084, PW224777)

Organism: Homo sapiens
Category: Metabolic

## Description
Cardiolipin (CL) is an important component of the inner mitochondrial membrane where it constitutes about 20% of the total lipid composition. It is essential for the optimal function of numerous enzymes that are involved in mitochondrial energy metabolism (Wikipedia). Cardiolipin biosynthesis occurs mainly in the mitochondria, but there also exists an alternative synthesis route for CDP-diacylglycerol that takes place in the endoplasmic reticulum. This second route may supplement this pathway. All membrane-localized enzymes are coloured dark green in the image. First, dihydroxyacetone phosphate (or glycerone phosphate) from glycolysis is used by the cytosolic enzyme glycerol-3-phosphate dehydrogenase [NAD(+)] to synthesize sn-glycerol 3-phosphate. Second, the mitochondrial outer membrane enzyme glycerol-3-phosphate acyltransferase esterifies an acyl-group to the sn-1 position of sn-glycerol 3-phosphate to form 1-acyl-sn-glycerol 3-phosphate (lysophosphatidic acid or LPA). Third, the enzyme 1-acyl-sn-glycerol-3-phosphate acyltransferase converts LPA into phosphatidic acid (PA or 1,2-diacyl-sn-glycerol 3-phosphate) by esterifying an acyl-group to the sn-2 position of the glycerol backbone. PA is then transferred to the inner mitochondrial membrane to continue cardiolipin synthesis. Fourth, magnesium-dependent phosphatidate cytidylyltransferase catalyzes the conversion of PA into CDP-diacylglycerol. Fifth, CDP-diacylglycerol--glycerol-3-phosphate 3-phosphatidyltransferase synthesizes phosphatidylglycerophosphate (PGP). Sixth, phosphatidylglycerophosphatase and protein-tyrosine phosphatase dephosphorylates PGP to form phosphatidylglycerol (PG). Last, cardiolipin synthase catalyzes the synthesis of cardiolipin by transferring a phosphatidyl group from a second CDP-diacylglycerol to PG. It requires a divalent metal cation cofactor.

## Reactions among these elements
1. Dihydroxyacetone phosphate + NADH => Glycerol 3-phosphate + NAD; catalysed by Glycerol-3-phosphate dehydrogenase [NAD(+)], cytoplasmic (GPD1)
2. CDP-DG(15:0/15:0) + Glycerol 3-phosphate => PGP(15:0/15:0) + Cytidine monophosphate; catalysed by CDP-diacylglycerol--glycerol-3-phosphate 3-phosphatidyltransferase, mitochondrial

## Proteins
Glycerol-3-phosphate dehydrogenase [NAD(+)], cytoplasmic (GPD1, P21695); 1-Acyl-sn-glycerol-3-phosphate acyltransferase epsilon (AGPAT5, Q9NUQ2); Phosphatidate cytidylyltransferase 2 (CDS2, O95674); CDP-diacylglycerol--glycerol-3-phosphate 3-phosphatidyltransferase, mitochondrial (PGS1, Q32NB8); Phosphatidylglycerophosphatase and protein-tyrosine phosphatase 1 (PTPMT1, Q8WUK0); Cardiolipin synthase (CRLS1, Q9UJA2); Glycerol-3-phosphate acyltransferase

## Genes in the diagram
GPAM

## Metabolites
CDP-DG(15:0/15:0); Coenzyme A; Cytidine monophosphate; Cytidine triphosphate; Dihydroxyacetone phosphate; Glycerol 3-phosphate; Hydrogen Ion; LysoPA(15:0/0:0); NAD; NADH; Oleoyl-CoA; PA(15:0/15:0); PG(16:0/16:0); PGP(15:0/15:0); Phosphate; Pyrophosphate; Tetradecanoyl-CoA ; Water

## References
PMID 16678169, PMID 21173190, PMID 22409430, PMID 16460752, PMID 24549054, PMID 7772607, PMID 14702039, PMID 17974005